A KEGG organism pathway
Organism: Curtobacterium sp. YC1 (Prokaryotes > Bacteria > Actinomycetota > Curtobacterium)
Projected from a reference pathway through KEGG orthologs, so not all of it need apply to this organism.
Only part of this genome's gene assignments is listed here.

[Reaction sequence 1 (genes listed for only part of it)]
Step 1: D-Glyceraldehyde 3-phosphate + Pyruvate <=> 1-Deoxy-D-xylulose 5-phosphate. Reaction R05636.
Step 2: 1-Deoxy-D-xylulose 5-phosphate => 2-C-Methyl-D-erythritol 4-phosphate. Reaction R05688.
Step 3: 2-C-Methyl-D-erythritol 4-phosphate => 4-(Cytidine 5'-diphospho)-2-C-methyl-D-erythritol. 2-C-Methyl-D-erythritol 4-phosphate + CTP <=> 4-(Cytidine 5'-diphospho)-2-C-methyl-D-erythritol + Diphosphate (R05633, EC 2.7.7.60). Catalysed by 2-C-methyl-D-erythritol 4-phosphate cytidylyltransferase / 2-C-methyl-D-erythritol 2,4-cyclodiphosphate synthase: I8920_13775.
Step 4: 4-(Cytidine 5'-diphospho)-2-C-methyl-D-erythritol => 2-Phospho-4-(cytidine 5'-diphospho)-2-C-methyl-D-erythritol. Reaction R05634.
Step 5: 2-Phospho-4-(cytidine 5'-diphospho)-2-C-methyl-D-erythritol => 2-C-Methyl-D-erythritol 2,4-cyclodiphosphate. 2-Phospho-4-(cytidine 5'-diphospho)-2-C-methyl-D-erythritol <=> 2-C-Methyl-D-erythritol 2,4-cyclodiphosphate + CMP (R05637, EC 4.6.1.12). Catalysed by 2-C-methyl-D-erythritol 4-phosphate cytidylyltransferase / 2-C-methyl-D-erythritol 2,4-cyclodiphosphate synthase: I8920_13775.
Step 6: 2-C-Methyl-D-erythritol 2,4-cyclodiphosphate => 1-Hydroxy-2-methyl-2-butenyl 4-diphosphate. 2-C-Methyl-D-erythritol 2,4-cyclodiphosphate + 2 Reduced ferredoxin <=> 1-Hydroxy-2-methyl-2-butenyl 4-diphosphate + H2O + 2 Oxidized ferredoxin (R08689, EC 1.17.7.1). Catalysed by (E)-4-hydroxy-3-methylbut-2-enyl-diphosphate synthase: ispG (I8920_08735). Alternatively: 1-Hydroxy-2-methyl-2-butenyl 4-diphosphate + H2O + Oxidized flavodoxin <=> 2-C-Methyl-D-erythritol 2,4-cyclodiphosphate + Reduced flavodoxin (R10859, EC 1.17.7.3). Catalysed by (E)-4-hydroxy-3-methylbut-2-enyl-diphosphate synthase: ispG.
Step 7: 1-Hydroxy-2-methyl-2-butenyl 4-diphosphate => Isopentenyl diphosphate. Reaction R05884.
Step 8: Isopentenyl diphosphate <=> Dimethylallyl diphosphate (R01123, EC 5.3.3.2). Catalysed by isopentenyl-diphosphate Delta-isomerase: idi (I8920_01980).

[Reaction sequence 2 (genes listed for only part of it)]
Step 1: Acetyl-CoA <=> Acetoacetyl-CoA. Reaction R00238.
Step 2: Acetoacetyl-CoA + Acetyl-CoA => (S)-3-Hydroxy-3-methylglutaryl-CoA. (S)-3-Hydroxy-3-methylglutaryl-CoA + CoA <=> Acetyl-CoA + H2O + Acetoacetyl-CoA (R01978, EC 2.3.3.10). Catalysed by hydroxymethylglutaryl-CoA synthase: I8920_12625.
Step 3: (S)-3-Hydroxy-3-methylglutaryl-CoA => (R)-Mevalonate. Reaction R02082.
Step 4: (R)-Mevalonate => (R)-5-Phosphomevalonate. ATP + (R)-Mevalonate <=> ADP + (R)-5-Phosphomevalonate (R02245, EC 2.7.1.36). Catalysed by mevalonate kinase: mvk (I8920_12645).
Step 5: (R)-5-Phosphomevalonate => (R)-5-Diphosphomevalonate. ATP + (R)-5-Phosphomevalonate <=> ADP + (R)-5-Diphosphomevalonate (R03245, EC 2.7.4.2). Catalysed by phosphomevalonate kinase: I8920_12635.
Step 6: (R)-5-Diphosphomevalonate => Isopentenyl diphosphate. ATP + (R)-5-Diphosphomevalonate <=> ADP + Orthophosphate + Isopentenyl diphosphate + CO2 (R01121, EC 4.1.1.33). Catalysed by diphosphomevalonate decarboxylase: mvaD (I8920_12640).
Step 7: Isopentenyl diphosphate <=> Dimethylallyl diphosphate. Reaction R01123 (idi), as in step 8 of reaction sequence 1.

The pathway described above: Terpenoid backbone biosynthesis - Curtobacterium sp. YC1
KEGG pathway cuy00900
Class: Metabolism > Metabolism of terpenoids and polyketides

[Modules complete in this genome]
  C5 isoprenoid biosynthesis, non-mevalonate pathway (M00096)
